output_orthofinder_from_LF82 (PaulineGHG/aucomana): streptorubin B biosynthesis
Organism: an organism or community that the file does not name
9 reactions and 2 genes.

1. crotonyl-[acp] reductase (RXN-9657)
   a (2E)-but-2-enoyl-[acp] + NADH + H+ => a butanoyl-[acp] + NAD+  (cytosol)
   Genes: EC042_1414

2. 3-oxo-hexanoyl-[acyl-carrier protein] synthase (RXN-9516)
   a butanoyl-[acp] + a malonyl-[acp] + H+ => a 3-oxohexanoyl-[acp] + CO2 + a soluble [acyl-carrier protein]  (cytosol)
   Genes: EC042_2564

3. trans hex-2-enoyl-[acp]-reductase (RXN-9658)
   a (2E)-hex-2-enoyl-[acp] + NADH + H+ => a hexanoyl-[acp] + NAD+  (cytosol)
   Genes: EC042_1414

4. 3-oxo-octanoyl-[acyl-carrier protein] synthase (RXN-9523)
   a hexanoyl-[acp] + a malonyl-[acp] + H+ => a 3-oxooctanoyl-[acp] + CO2 + a soluble [acyl-carrier protein]  (cytosol)
   Genes: EC042_2564

5. trans oct-2-enoyl-[acp] reductase (RXN-9659)
   a (2E)-oct-2-enoyl-[acp] + NADH + H+ => an octanoyl-[acp] + NAD+  (cytosol)
   Genes: EC042_1414

6. 3-oxo-decanoyl-[acyl-carrier protein] synthase (RXN-9527)
   an octanoyl-[acp] + a malonyl-[acp] + H+ => a 3-oxodecanoyl-[acp] + CO2 + a soluble [acyl-carrier protein]  (cytosol)
   Genes: EC042_2564

7. trans-Δ2-decenoyl-[acp]-reductase (RXN-9660)
   a (2E)-dec-2-enoyl-[acp] + NADH + H+ => a decanoyl-[acyl-carrier protein] + NAD+  (cytosol)
   Genes: EC042_1414

8. 3-oxo-dodecanoyl-[acyl-carrier protein] synthase (RXN-9531)
   a decanoyl-[acyl-carrier protein] + a malonyl-[acp] + H+ => a 3-oxododecanoyl-[acp] + CO2 + a soluble [acyl-carrier protein]  (cytosol)
   Genes: EC042_2564

9. trans dodec-2-enoyl-[acp] reductase (RXN-9661)
   a (2E)-dodec-2-enoyl-[acp] + NADH + H+ => a dodecanoyl-[acp] + NAD+  (cytosol)
   Genes: EC042_1414